Gut microbiome atlas model msp_1631: Histidine metabolism
Organism: Oxalobacter formigenes 2 (metagenomic species pangenome msp_1631)
10 reactions.
The model file names no subsystems; reactions are grouped by the subsystem or pathway that their identifiers have in BiGG, VMH, KEGG or MetaCyc, so a group may be only a fragment of its pathway.

- ATP + PRPP -> PPi + Phosphoribosyl-ATP in the cytosol. 1-(5-Phospho-D-ribosyl)-ATP:pyrophosphate phosphoribosyl-transferase (EC 2.4.2.17), no gene assigned.
- H2O + Carnosine <-> beta-Alanine + L-Histidine in the cytosol. Nalpha-(beta-alanyl)-L-histidine hydrolase (EC 3.4.13.3, 3.4.13.20), no gene assigned.
- H+ + L-Histidine -> CO2 + Histamine in the cytosol. L-Histidine carboxy-lyase (EC 4.1.1.22, 4.1.1.28), no gene assigned.
- H2O + 4-Imidazolone-5-propanoate -> N-Formimino-L-glutamate in the cytosol. 4-imidazolone-5-propanoate amidohydrolase (EC 3.5.2.7), no gene assigned.
- H2O + L-histidinol-phosphate -> Phosphate + H+ + L-Histidinol in the cytosol. L-Histidinol-phosphate phosphohydrolase (EC 3.1.3.15), no gene assigned.
- 2-Oxoglutarate + L-histidinol-phosphate <-> L-Glutamate + imidazole acetol-phosphate in the cytosol. 5-Amino-2-oxopentanoate:2-oxoglutarate aminotransferase (EC 2.6.1.9), no gene assigned.
- H2O + NAD + Imidazole acetaldehyde -> NADH + 2 H+ + 4-Imidazoleacetate in the cytosol. Imidazole acetaldehyde:NAD+ oxidoreductase (EC 1.2.1.3), no gene assigned.
- phosphoribosylformiminoaicar-phosphate <-> phosphoribulosylformimino-AICAR-phosphate in the cytosol. N-(5'-Phospho-D-ribosylformimino)-5-amino-1- (EC 5.3.1.16), no gene assigned.
- L-Glutamine + phosphoribulosylformimino-AICAR-phosphate -> L-Glutamate + H+ + D-erythro-imidazol-glycerol-phosphate + AICAR in the cytosol. Imidazole-glycerol-3-phosphate synthase (EC 2.4.2.-, 4.1.3.-, 4.3.2.10), no gene assigned.
- D-erythro-imidazol-glycerol-phosphate -> H2O + imidazole acetol-phosphate in the cytosol. D-erythro-1-(Imidazol-4-yl)glycerol 3-phosphate hydro-lyase (EC 4.2.1.19), no gene assigned.